EMBL GEMs Clostridium pasteurianum BC1: Exchange and demand reactions
Organism: Clostridium pasteurianum BC1
162 reactions.

Boundary reactions, extracellular space, both ways: (S)-Propane-1,2-diol; D-Glucose; H2O; H+; 2 Hydroxymethyl phenol; 2-Phosphoglycolate; 3,4-Dihydroxybenzoate; L-Leucine; 3'-AMP; 3'-cmp; 3'-GMP; 3-Methylbutanoic acid; 3'-UMP; 4-Hydroxybenzaldehyde; 4-Hydroxybenzoate; 4-Hydroxy-L-threonine; Chloride; 5-Dehydro-D-gluconate; 5-Methylthio-D-ribose; Dextrin; L-Arabinose; L Arabinitol; 4-Aminobutanoate; Acetoacetate; Acetaldehyde; Acetate; Choline; Phosphate; Riboflavin; Ammonium; Adenine; Agmatine; D-Alanyl-D-alanine; D-Alanine; L-Glutamine; L-Arginine; Allantoin; Cys-Gly; Maltose; Maltotriose; D Arabinose; Fe3+; Arbutin; L-Lysine; L-Phenylalanine; Arsenite; Arsenate; Potassium; L-Proline; Beta-Alanine; Cellobiose; Methanol; R R 2 3 Butanediol; Butyrate (n-C4:0); Benzaldehyde; Calcium; 1,5-Diaminopentane; Choline sulfate; Magnesium; Mn2+; Co2+; Zinc; Succinate; Formate; Oxalate; CO2; Cytosine; Cu2+; Cu+; O2; L-Glutamate; Diacetyl; 2-Dehydro-3-deoxy-D-gluconate; D-Lactate; D-Galacturonate; Ethanolamine; Ethanol; H2; Fe2+; D-Fructose; D-Fructuronate; Galactitol; D-Glucosamine; D-Gluconate; D-Glucuronate; Glycerol 3-phosphate; D-Glyceraldehyde; Glycine betaine; Glycogen; Glycerol; Guanine; Hydrogen sulfide; Protoheme; L-Histidine; 4-Hydroxyphenylacetate; Hydroquinone; Hypoxanthine; Taurine; Isobutyrate; Indole 3 acetaldehyde; L-Idonate; Lactose; L-Cysteate; Laminaribiose; Laminarin (n=30 repeat units, beta -1,3 glc); Maltoheptaose; D-Mannose; Two linked disacharide pentapeptide murein units (uncrosslinked, middle of chain); Two disacharide linked murein units, pentapeptide crosslinked tetrapeptide (A2pm->D-ala) (middle of chain); Two disacharide linked murein units, pentapeptide corsslinked tripeptide (A2pm->A2pm) (middle of chain); Three linked disacharide pentapeptide murein units (uncrosslinked, middle of chain); Three disacharide linked murein units (pentapeptide crosslinked tetrapeptide (A2pm->D-ala) tetrapeptide corsslinked tetrapeptide (A2pm->D-ala)) (middle of chain); Two disacharide linked murein units, tetrapeptide corsslinked tetrapeptide (A2pm->D-ala) (middle of chain); Three disacharide linked murein units (tetrapeptide crosslinked tetrapeptide (A2pm->D-ala) & tetrapeptide corsslinked tetrapeptide (A2pm->D-ala)) (middle of chain); Two linked disacharide pentapeptide and tetrapeptide murein units (uncrosslinked, middle of chain); Two linked disacharide tetrapeptide murein units (uncrosslinked, middle of chain); Two linked disacharide tetrapeptide and tripeptide murein units (uncrosslinked, middle of chain); Two linked disacharide pentapeptide and tripeptide murein units (uncrosslinked, middle of chain); Melibiose; L-Methionine; L methionine R oxide; D-Mannitol; Molybdate; Undecaprenyl-diphospho-N-acetylmuramoyl-(N-acetylglucosamine)-L-ala-D-glu-meso-2,6-diaminopimeloyl-D-ala-D-ala; Undecaprenyl diphosphate; Methanesulfonate; NMN; Nitrite; N Ribosylnicotinamide C11H15N2O5; Nitrate; Nitric oxide; Undecaprenyl diphosphate galactose-rhamnose-mannose-abequose-acetyl; Propionate (n-C3:0); Putrescine; Pullulan (n=1200 repeat units, alpha-1,4 and alph-1,6 bounds); Pyridoxine; Pyruvate; Sulfate; L-Tryptophan; L-Tyrosine; L-Valine; Raffinose; Spermidine; D-Ribose; Salicin; D-Sorbitol; Sulfite; Sulfur; Sucrose; Thiamin.

Boundary reactions, extracellular space, both ways: Trimethylamine; Trimethylamine N-oxide; Toluene; Trehalose; Undecaprenyl phosphate; Uracil; D-Xylose.

Boundary reactions, cytosol, leaves the system: 4-Hydroxy-benzyl alcohol; 5'-deoxyribose; Bis-molybdopterin guanine dinucleotide; 4-hydroxy-5-methyl-3(2H)-furanone; Siroheme.